iECO26_1355 (pascalaldo/bigg_models_data), a genome-scale metabolic model of an organism or community that the file does not name: subsystems with one or two reactions

Alternate Carbon metabolism
1. 2,4-dihydroxyhept-2-ene-1,7-dioic acid aldolase, EC 4.1.2, 4.1.2.52
   2,4-Dihydroxyhept-2-enedioate → Succinic semialdehyde + Pyruvate  (cytosol)
   Genes: ECO26_5552 and rhmA

Transport Outer Membrane
1. Salmochelin S4 Fe III transport via ton system extracellular
   H+ [periplasm] + Salmochelin-S4-Fe-III [extracellular space] → Salmochelin-S4-Fe-III [periplasm] + H+ [cytosol]
   Genes: (ECO26_0658 or ECO26_3067) and (ECO26_1764 and ECO26_4111 and ECO26_4112)

Histidine metabolism
1. urocanate hydratase
   H2O + Urocanate → 4-Imidazolone-5-propanoate  (cytosol) Closed in the default model.

Translation
1. Pseudouridylate synthase
   alpha-D-Ribose 5-phosphate + Uracil + 2 H+ → Pseudouridine 5-phosphate + H2O  (cytosol)
   Genes: ECO26_3637

Urea Cycle
1. urease, EC 3.5.1.5
   Urea + H2O + 2 H+ → CO2 + 2 Ammonium  (cytosol)
   Genes: ECO26_1281 and ECO26_1282 and ECO26_1280

Tryptophan metabolism
1. tryptophan transaminase, EC 2.6.1.27
   L-Tryptophan + 2-Oxoglutarate ⇌ Indolepyruvate + L-Glutamate  (cytosol)
   Genes: ECO26_5170

Tyrosine metabolism
1. 2-oxo-hept-3-ene-1,7-dioate hydratase, EC 4.2.1.-
   H2O + 2-Oxohept-3-ene-1,7-dioate → 2,4-Dihydroxyhept-2-enedioate  (cytosol)
   Genes: ECO26_5553

Phenylalanine Metabolism
1. Phenylacetyl-CoA oxygenase/reductase
   H2 + O2 + Phenylacetyl-CoA → 1,2-Dihydroxy-1,2-dihydrophenylacetyl-CoA  (cytosol)
   Genes: ECO26_1994 and ECO26_1996 and ECO26_1993 and ECO26_1995 and ECO26_1992

iron metabolism
1. iron transporter
   Iron [extracellular space] ⇌ Iron [periplasm]
   Genes: ECO26_2862 or ECO26_2861
2. iron transporter
   Iron [periplasm] ⇌ Iron [cytosol]
   Genes: ECO26_2862 or ECO26_2861

purine metabolism
1. adenylate kinase
   dAMP + ATP ⇌ dADP + ADP  (cytosol)
   Genes: ECO26_0509

penicillin breakdown
1. 6 aminopenicillanic acid transport via outer membrane porin
   6 Aminopenicillanic acid [extracellular space] ⇌ 6 Aminopenicillanic acid [periplasm]
   Genes: ECO26_0297 or ECO26_1056 or ECO26_1980 or ECO26_3142
2. Penicillin transport via outer membrane porin
   Penicillin G [extracellular space] ⇌ Penicillin G [periplasm]
   Genes: ECO26_0297 or ECO26_1056 or ECO26_1980 or ECO26_3142

Lipopolysaccharide Biosynthesis Recycling
1. phosphoethanolamine lipid IVa transport via vector periplasm to extracellular
   periplasmic lipid A binding protein + 1' Phosphoethanolamin lipidIVa → 1' Phosphoethanolamin lipidIVa  (periplasm)
   Genes: (ECO26_4305 and ECO26_5431 and ECO26_5432) or (ECO26_4305 and ECO26_5431 and ECO26_5432 and ECO26_4303)
2. phosphoethanolamine lipid IVa transport via vector periplasm to extracellular
   1' Phosphoethanolamin lipidIVa [periplasm] → periplasmic lipid A binding protein [periplasm] + 1' Phosphoethanolamin lipidIVa [extracellular space]
   Genes: ECO26_0058 and ECO26_0715